GCF_964063355.1_Latilactobacillus_curvatus_CIRM-BIA2781_protein_gapfilled_noO2_appliedMedium (Shinzen31/models_gapfilled): Purine metabolism
Organism: an organism or community that the file does not name
49 reactions and 44 genes.
The model file names no subsystems; reactions are grouped by the subsystem or pathway that their identifiers have in BiGG, VMH, KEGG or MetaCyc, so a group may be only a fragment of its pathway.

1. 2'-Deoxyadenosine 5'-diphosphate:oxidized-thioredoxin 2'-oxidoreductase, EC 1.17.4.1
   ADP + trdrd → dADP + H2O + trdox  (cytosol)
   Genes: WP_004270820.1 and WP_004265795.1 and WP_056966989.1

2. dATP:pyruvate 2-O-phosphotransferase, EC 2.7.1.40
   dATP + Pyruvate ⇌ Phosphoenolpyruvate + H+ + dADP  (cytosol)
   Genes: WP_223315957.1

3. dGTP:pyruvate 2-O-phosphotransferase, EC 2.7.1.40
   dGTP + Pyruvate ⇌ Phosphoenolpyruvate + H+ + dGDP  (cytosol)
   Genes: WP_223315957.1

4. ATP:(d)GMP phosphotransferase, EC 2.7.4.12, 2.7.4.8
   dGMP + ATP + H+ ⇌ dGDP + ADP  (cytosol)
   Genes: WP_111447743.1

5. ATP:dAMP phosphotransferase, EC 2.7.4.11, 2.7.4.3
   ATP + H+ + dAMP ⇌ ADP + dADP  (cytosol)
   Genes: WP_004270218.1

6. ATP:deoxyadenosine 5'-phosphotransferase, EC 2.7.1.76
   Deoxyadenosine + ATP → dAMP + ADP + H+  (cytosol)
   Genes: WP_004271313.1 and WP_004271313.1

7. GTP:pyruvate 2-O-phosphotransferase, EC 2.7.1.40
   Pyruvate + GTP → GDP + Phosphoenolpyruvate + H+  (cytosol)
   Genes: WP_223315957.1

8. 2'-Deoxyinosine-5'-triphosphate pyrophosphohydrolase, EC 3.6.1.-, 3.6.1.19
   dITP + H2O → dIMP + PPi + 2 H+  (cytosol)
   Genes: WP_367370192.1

9. ATP:AMP phosphotransferase, EC 2.7.4.3
   ATP + AMP + H+ ⇌ 2 ADP  (cytosol)
   Genes: WP_004270218.1

10. Guanosine ribohydrolase, EC 3.2.2.1, 3.2.2.8
   Guanosine + H2O ⇌ D-Ribose + Guanine  (cytosol)
   Genes: WP_317628516.1 or WP_367370211.1

11. Xanthosine ribohydrolase, EC 3.2.2.1, 3.2.2.8
   Xanthosine + H2O ⇌ D-Ribose + XAN  (cytosol)
   Genes: WP_317628516.1 or WP_367370211.1

12. Adenosine ribohydrolase, EC 3.2.2.1, 3.2.2.7, 3.2.2.8
   H2O + Adenosine ⇌ D-Ribose + Adenine  (cytosol)
   Genes: WP_004270440.1

13. Inosine ribohydrolase, EC 3.2.2.1, 3.2.2.2, 3.2.2.8
   Inosine + H2O ⇌ D-Ribose + HYXN  (cytosol)
   Genes: WP_317628516.1 or WP_367370211.1 or WP_004270440.1

14. IMP:diphosphate phospho-D-ribosyltransferase, EC 2.4.2.8
   HYXN + PRPP → PPi + H+ + IMP  (cytosol)
   Genes: WP_004270773.1

15. IMP:L-aspartate ligase (GDP-forming), EC 6.3.4.4
   GTP + IMP + L-Aspartate → GDP + Adenylosuccinate + Phosphate + 2 H+  (cytosol)
   Genes: WP_004271108.1

16. N6-(1,2-dicarboxyethyl)AMP AMP-lyase (fumarate-forming), EC 4.3.2.2
   Adenylosuccinate ⇌ Fumarate + AMP  (cytosol)
   Genes: WP_004270142.1 or WP_367370139.1 or WP_004270142.1 or WP_367370139.1

17. 1-(5'-Phosphoribosyl)-5-amino-4-(N-succinocarboxamide)-imidazole AMP-lyase, EC 4.3.2.2
   SAICAR ⇌ H+ + Fumarate + AICAR  (cytosol)
   Genes: WP_004270142.1 or WP_367370139.1

18. 1-(5'-Phosphoribosyl)-5-amino-4-imidazolecarboxamide:pyrophosphate phosphoribosyltransferase, EC 2.4.2.7
   AICAR + PPi + H+ ⇌ 5-Amino-4-imidazolecarboxyamide + PRPP  (cytosol)
   Genes: WP_004270038.1

19. AMP:diphosphate phospho-D-ribosyltransferase, EC 2.4.2.7, 2.4.2.8
   Adenine + PRPP → PPi + AMP + H+  (cytosol)
   Genes: WP_004270038.1

20. XMP:pyrophosphate phosphoribosyltransferase, EC 2.4.2.22, 2.4.2.8
   PRPP + XAN → PPi + H+ + XMP  (cytosol)
   Genes: WP_004270145.1

21. IMP:NAD+ oxidoreductase, EC 1.1.1.205
   H2O + NAD + IMP ⇌ XMP + NADH + H+  (cytosol)
   Genes: WP_004265151.1

22. Xanthosine-5'-phosphate:L-glutamine amido-ligase (AMP-forming), EC 6.3.5.2
   H2O + ATP + L-Glutamine + XMP → PPi + AMP + L-Glutamate + 3 H+ + GMP  (cytosol)
   Genes: WP_065825911.1 or WP_065825911.1

23. ATP:GMP phosphotransferase, EC 2.7.4.8
   GMP + ATP + H+ ⇌ ADP + GDP  (cytosol)
   Genes: WP_111447743.1

24. inosine-5'-phosphate:NADP+ oxidoreductase (aminating), EC 1.6.6.8, 1.7.1.7
   NADPH + 2 H+ + GMP → NADP + NH3 + IMP  (cytosol)
   Genes: WP_004270229.1

25. IMP 1,2-hydrolase (decyclizing), EC 2.1.2.3, 3.5.4.10
   H2O + IMP ⇌ FAICAR  (cytosol)
   Genes: WP_367370137.1

26. 10-Formyltetrahydrofolate:5'-phosphoribosyl-5-amino-4-imidazolecarboxamide formyltransferase, EC 2.1.2.3
   10-Formyltetrahydrofolate + AICAR ⇌ FAICAR + Tetrahydrofolate  (cytosol)
   Genes: WP_367370137.1

27. 10-Formyltetrahydrofolate:5'-phosphoribosylglycinamide formyltransferase, EC 2.1.2.2
   10-Formyltetrahydrofolate + GAR ⇌ H+ + Tetrahydrofolate + N-Formyl-GAR  (cytosol)
   Genes: WP_089542263.1

28. 5'-Phosphoribosylformylglycinamide:L-glutamine amido-ligase (ADP-forming), EC 6.3.5.3
   N-Formyl-GAR + H2O + ATP + L-Glutamine → 5'-Phosphoribosylformylglycinamidine + ADP + Phosphate + L-Glutamate + H+  (cytosol)
   Genes: WP_367370274.1 and WP_148484761.1

29. 2-(Formamido)-N1-(5-phosphoribosyl)acetamidine cyclo-ligase (ADP-forming), EC 6.3.3.1
   ATP + 5'-Phosphoribosylformylglycinamidine → AIR + ADP + Phosphate + H+  (cytosol)
   Genes: WP_056965813.1

30. 5-amino-1-(5-phospho-D-ribosyl)imidazole:carbon-dioxide ligase (ADP-forming), EC 6.3.4.18
   ATP + H2CO3 + AIR → ADP + Phosphate + H+ + 5-phosphoribosyl-5-carboxyaminoimidazole  (cytosol)
   Genes: WP_004265530.1 or WP_100069769.1

31. 5-carboxyamino-1-(5-phospho-D-ribosyl)imidazole carboxymutase, EC 5.4.99.18
   5-phosphoribosyl-5-carboxyaminoimidazole ⇌ 5'-Phosphoribosyl-4-carboxy-5-aminoimidazole  (cytosol)
   Genes: WP_367370140.1

32. 1-(5-Phosphoribosyl)-5-amino-4-carboxyimidazole:L-aspartate ligase (ADP-forming), EC 6.3.2.6
   L-Aspartate + 5'-Phosphoribosyl-4-carboxy-5-aminoimidazole + ATP → SAICAR + ADP + Phosphate + H+  (cytosol)
   Genes: WP_035186097.1

33. 5-phosphoribosylamine:diphosphate phospho-alpha-D-ribosyltransferase (glutamate-amidating), EC 2.4.2.14
   H2O + L-Glutamine + PRPP → 5-Phosphoribosylamine + PPi + L-Glutamate + H+  (cytosol)
   Genes: WP_004265537.1

34. 5-Phospho-D-ribosylamine:glycine ligase (ADP-forming), EC 6.3.4.13
   ATP + Glycine + 5-Phosphoribosylamine → ADP + Phosphate + H+ + GAR  (cytosol)
   Genes: WP_126133222.1

35. GMP:diphosphate 5-phospho-alpha-D-ribosyltransferase, EC 2.4.2.22, 2.4.2.7, 2.4.2.8
   PRPP + Guanine → PPi + H+ + GMP  (cytosol)
   Genes: WP_004270773.1

36. Adenine aminohydrolase, EC 3.5.4.2
   H2O + H+ + Adenine → NH3 + HYXN  (cytosol)
   Genes: WP_367369933.1

37. Guanine aminohydrolase, EC 3.5.4.3
   Guanine + H2O + H+ → XAN + NH3  (cytosol)
   Genes: WP_316043175.1

38. GTP phosphohydrolase (vesicle-releasing), EC 3.6.1.15, 3.6.1.5, 3.6.5.1
   H2O + GTP → Phosphate + GDP + H+  (cytosol)
   Genes: WP_004265533.1 or WP_263281486.1 or WP_263281484.1

39. XTP pyrophosphohydrolase, EC 3.6.1.-, 3.6.1.19, 3.6.1.66
   XTP + H2O → PPi + 2 H+ + XMP  (cytosol)
   Genes: WP_367370192.1

40. Inosine 5'-triphosphate pyrophosphohydrolase, EC 3.6.1.-, 3.6.1.19, 3.6.1.8
   H2O + ITP → PPi + 2 H+ + IMP  (cytosol)
   Genes: WP_367370192.1

41. guanosine-3',5'-bis(diphosphate) 3'-diphosphohydrolase, EC 3.1.7.2
   Guanosine 3',5'-bis(diphosphate) + H2O → PPi + GDP  (cytosol)
   Genes: WP_039099314.1

42. 2'-Deoxyguanosine 5'-diphosphate:oxidized-thioredoxin 2'-oxidoreductase, EC 1.17.4.1
   GDP + trdrd → H2O + dGDP + trdox  (cytosol)
   Genes: WP_004265032.1 or WP_035186853.1 or WP_004270591.1 or (WP_004270820.1 and WP_004265795.1 and WP_056966989.1)

43. ADPribose ribophosphohydrolase, EC 3.6.1.-, 3.6.1.13, 3.6.1.21
   ADPribose + H2O → AMP + 2 H+ + ribose-5-phosphate  (cytosol)
   Genes: WP_004271128.1

44. rxn04457
   5-Hydroxy-2-oxo-4-ureido-2,5-dihydro-1H-imidazole-5-carboxylate → CO2 + (R)-Allantoin  (cytosol)

45. 2'-Deoxyadenosine 5'-triphosphate:oxydized-thioredoxin 2'-oxidoreductase, EC 1.17.4.2
   ATP + trdrd → H2O + dATP + trdox  (cytosol)
   Genes: WP_050802263.1

46. ATP:GTP 3'-diphosphotransferase, EC 2.7.6.5
   ATP + GTP → Guanosine 5'-triphosphate,3'-diphosphate + AMP + 2 H+  (cytosol)
   Genes: WP_039099314.1 or WP_004265740.1

47. 2'-Deoxyguanosine 5'-triphosphate:oxydized-thioredoxin 2'-oxidoreductase, EC 1.17.4.2
   GTP + trdrd → H2O + dGTP + trdox  (cytosol)
   Genes: WP_050802263.1

48. ATP:deoxyguanosine 5'-phosphotransferase, EC 2.7.1.113
   Deoxyguanosine + ATP → ADP + H+ + dGMP  (cytosol)
   Genes: WP_004271313.1 and WP_004271313.1

49. 2'-Deoxyguanosine 5'-monophosphate phosphohydrolase, EC 3.1.3.5
   H2O + dGMP → Phosphate + Deoxyguanosine  (cytosol)
   Genes: WP_367370177.1